Microbial metabolism in diverse environments - Alnus glutinosa (common alder) (part 1 of 2)
KEGG pathway aglu01120
Organism: Alnus glutinosa (common alder) (Eukaryotes > Plants > Eudicots > Birch family)
Genes are placed on KEGG's reference pathway by orthology. The organism may not use every step.
Class: Pathway map

## Pentose phosphate pathway (Pentose phosphate cycle) (module M00004, complete in this genome)
1) beta-D-Glucose 6-phosphate <=> D-Glucono-1,5-lactone 6-phosphate. beta-D-Glucose 6-phosphate + NADP+ <=> D-Glucono-1,5-lactone 6-phosphate + NADPH + H+ (R02736, EC 1.1.1.363, 1.1.1.49). Catalysed by glucose-6-phosphate 1-dehydrogenase: 133852190, 133859972, 133860641, 133861413, 133864278. Alternatively: beta-D-Glucose 6-phosphate + NAD+ <=> D-Glucono-1,5-lactone 6-phosphate + NADH + H+ (R10907, EC 1.1.1.363). Catalysed by glucose-6-phosphate 1-dehydrogenase: 133852190, 133859972, 133860641, 133861413, 133864278.
2) D-Glucono-1,5-lactone 6-phosphate <=> 6-Phospho-D-gluconate. D-Glucono-1,5-lactone 6-phosphate + H2O <=> 6-Phospho-D-gluconate (R02035, EC 3.1.1.31). Catalysed by 6-phosphogluconolactonase: 133856809, 133856826, 133856837, 133869719.
3) 6-Phospho-D-gluconate <=> D-Ribulose 5-phosphate. 6-Phospho-D-gluconate + NADP+ <=> D-Ribulose 5-phosphate + CO2 + NADPH + H+ (R01528, EC 1.1.1.44). Catalysed by 6-phosphogluconate dehydrogenase: 133854164, 133859505. Alternatively: 6-Phospho-D-gluconate + NAD+ <=> D-Ribulose 5-phosphate + CO2 + NADH + H+ (R10221, EC 1.1.1.343). Catalysed by 6-phosphogluconate dehydrogenase: 133854164, 133859505.
4) D-Ribulose 5-phosphate <=> D-Xylulose 5-phosphate (R01529, EC 5.1.3.1). Catalysed by ribulose-phosphate 3-epimerase: 133875535.
5) From the product of step 3: D-Ribulose 5-phosphate <=> D-Ribose 5-phosphate. D-Ribose 5-phosphate <=> D-Ribulose 5-phosphate (R01056, EC 5.3.1.6). Catalysed by ribose 5-phosphate isomerase A: 133860324, 133864048, 133876466.
6) D-Ribose 5-phosphate + D-Xylulose 5-phosphate <=> Sedoheptulose 7-phosphate + D-Glyceraldehyde 3-phosphate. Sedoheptulose 7-phosphate + D-Glyceraldehyde 3-phosphate <=> D-Ribose 5-phosphate + D-Xylulose 5-phosphate (R01641, EC 2.2.1.1). Catalysed by transketolase: 133862336.
7) Sedoheptulose 7-phosphate + D-Glyceraldehyde 3-phosphate <=> D-Erythrose 4-phosphate + D-Fructose 6-phosphate (R08575, EC 2.2.1.2). Catalysed by transaldolase: 133854951, 133863684.
8) D-Erythrose 4-phosphate + D-Xylulose 5-phosphate <=> D-Fructose 6-phosphate + D-Glyceraldehyde 3-phosphate. D-Fructose 6-phosphate + D-Glyceraldehyde 3-phosphate <=> D-Erythrose 4-phosphate + D-Xylulose 5-phosphate (R01067, EC 2.2.1.1). Catalysed by transketolase: 133862336.
9) D-Fructose 6-phosphate <=> alpha-D-Glucose 6-phosphate. alpha-D-Glucose 6-phosphate <=> D-Fructose 6-phosphate (R13199, EC 5.3.1.9). Catalysed by glucose-6-phosphate isomerase: 133865833, 133870788.
10) alpha-D-Glucose 6-phosphate <=> beta-D-Glucose 6-phosphate (R02739, EC 5.1.3.15, 5.3.1.9). Catalysed by glucose-6-phosphate 1-epimerase: 133854933, 133859905, 133862205, 133863706, 133863739, 133869208, 133870714; glucose-6-phosphate isomerase: 133865833, 133870788.

## C4-dicarboxylic acid cycle, NAD - malic enzyme type (module M00171, complete in this genome)
1) Phosphoenolpyruvate <=> Oxaloacetate. Orthophosphate + Oxaloacetate <=> H2O + Phosphoenolpyruvate + CO2 (R00345, EC 4.1.1.31). Catalysed by phosphoenolpyruvate carboxylase: 133861176, 133870466, 133876523.
2) Oxaloacetate <=> L-Aspartate. L-Aspartate + 2-Oxoglutarate <=> Oxaloacetate + L-Glutamate (R00355, EC 2.6.1.1). Catalysed by aspartate aminotransferase, cytoplasmic: 133870818; aspartate aminotransferase, mitochondrial: 133861295, 133874113, 133874307.
3) L-Aspartate <=> Oxaloacetate. Reaction R00355 (133870818, 133861295, 133874113, 133874307), as in step 2 of module M00171.
4) Oxaloacetate <=> (S)-Malate. (S)-Malate + NAD+ <=> Oxaloacetate + NADH + H+ (R00342, EC 1.1.1.37). Catalysed by malate dehydrogenase: 133873837, 133879750, 133880645; malate dehydrogenase: 133851576, 133875216, 133875285.
5) (S)-Malate <=> Pyruvate. (S)-Malate + NAD+ <=> Pyruvate + CO2 + NADH + H+ (R00214, EC 1.1.1.39). Catalysed by malate dehydrogenase (decarboxylating): 133863621, 133880048.
6) Pyruvate <=> L-Alanine. L-Alanine + 2-Oxoglutarate <=> Pyruvate + L-Glutamate (R00258, EC 2.6.1.2). Catalysed by alanine transaminase: 133863830; glutamate--glyoxylate aminotransferase: 133866149.
7) L-Alanine <=> Pyruvate. Reaction R00258 (133863830, 133866149), as in step 6 of module M00171.
8) Pyruvate <=> Phosphoenolpyruvate. ATP + Pyruvate + Orthophosphate <=> AMP + Phosphoenolpyruvate + Diphosphate (R00206, EC 2.7.9.1). Catalysed by pyruvate, orthophosphate dikinase: 133881637.

## C4-dicarboxylic acid cycle, NADP - malic enzyme type (module M00172, complete in this genome)
1) Phosphoenolpyruvate <=> Oxaloacetate. Reaction R00345 (133861176, 133870466, 133876523), as in step 1 of module M00171.
2) Oxaloacetate <=> (S)-Malate. (S)-Malate + NADP+ <=> Oxaloacetate + NADPH + H+ (R00343, EC 1.1.1.82). Catalysed by malate dehydrogenase (NADP+): 133863479.
3) (S)-Malate <=> Pyruvate + CO2. (S)-Malate + NADP+ <=> Pyruvate + CO2 + NADPH + H+ (R00216, EC 1.1.1.40). Catalysed by malate dehydrogenase (oxaloacetate-decarboxylating)(NADP+): 133856626, 133863002, 133871046.
4) Pyruvate <=> Phosphoenolpyruvate. Reaction R00206 (133881637), as in step 8 of module M00171.

## Assimilatory nitrate reduction, nitrate => ammonia (module M00531, complete in this genome)
1) Nitrate <=> Nitrite. Nitrite + NAD+ + H2O <=> Nitrate + NADH + H+ (R00794, EC 1.7.1.1, 1.7.1.2). Catalysed by nitrate reductase (NAD(P)H): 133854205. Alternatively: Nitrite + NADP+ + H2O <=> Nitrate + NADPH + H+ (R00796, EC 1.7.1.2, 1.7.1.3). Catalysed by nitrate reductase (NAD(P)H): 133854205.
2) Nitrite <=> Ammonia. Ammonia + 2 H2O + 6 Oxidized ferredoxin <=> Nitrite + 6 Reduced ferredoxin + 6 H+ (R00790, EC 1.7.7.1). Catalysed by ferredoxin-nitrite reductase: 133881510.

## Reductive pentose phosphate cycle (Calvin cycle) (module M00165, partly present)
1) CO2 + D-Ribulose 1,5-bisphosphate <=> 3-Phospho-D-glycerate. D-Ribulose 1,5-bisphosphate + CO2 + H2O <=> 2 3-Phospho-D-glycerate (R00024, EC 4.1.1.39). Catalysed by ribulose-bisphosphate carboxylase small chain: 133859255, 133867266, 133871849.
2) 3-Phospho-D-glycerate <=> 3-Phospho-D-glyceroyl phosphate. ATP + 3-Phospho-D-glycerate <=> ADP + 3-Phospho-D-glyceroyl phosphate (R01512, EC 2.7.2.3). Catalysed by phosphoglycerate kinase: 133872929, 133874855, 133874935.
3) 3-Phospho-D-glyceroyl phosphate <=> D-Glyceraldehyde 3-phosphate. D-Glyceraldehyde 3-phosphate + Orthophosphate + NAD+ <=> 3-Phospho-D-glyceroyl phosphate + NADH + H+ (R01061, EC 1.2.1.12). Catalysed by glyceraldehyde 3-phosphate dehydrogenase (phosphorylating): 133859975, 133865269, 133874840, 133875421, 133875422. Alternatively: D-Glyceraldehyde 3-phosphate + Orthophosphate + NADP+ <=> 3-Phospho-D-glyceroyl phosphate + NADPH + H+ (R01063, EC 1.2.1.13). Catalysed by glyceraldehyde-3-phosphate dehydrogenase (NADP+) (phosphorylating): 133860630, 133863443, 133871912.
4) D-Glyceraldehyde 3-phosphate <=> Glycerone phosphate (R01015, EC 5.3.1.1). Catalysed by triosephosphate isomerase (TIM): 133864237, 133878504, 133881948, 133882253.
5) D-Glyceraldehyde 3-phosphate + Glycerone phosphate <=> D-Fructose 1,6-bisphosphate. D-Fructose 1,6-bisphosphate <=> Glycerone phosphate + D-Glyceraldehyde 3-phosphate (R01068, EC 4.1.2.13). Catalysed by fructose-bisphosphate aldolase, class I: 133852479, 133872467, 133874849, 133882868.
6) D-Fructose 1,6-bisphosphate <=> D-Fructose 6-phosphate. D-Fructose 1,6-bisphosphate + H2O <=> D-Fructose 6-phosphate + Orthophosphate (R00762, EC 3.1.3.11). Catalysed by fructose-1,6-bisphosphatase I: 133866851, 133871321, 133872321, 133873390, 133874067, 133881973.
7) D-Fructose 6-phosphate + D-Glyceraldehyde 3-phosphate <=> D-Erythrose 4-phosphate + D-Xylulose 5-phosphate. Reaction R01067 (133862336), as in step 8 of module M00004.
8) D-Erythrose 4-phosphate + Glycerone phosphate <=> Sedoheptulose 1,7-bisphosphate. Sedoheptulose 1,7-bisphosphate <=> Glycerone phosphate + D-Erythrose 4-phosphate (R01829, EC 4.1.2.13). Catalysed by fructose-bisphosphate aldolase, class I: 133852479, 133872467, 133874849, 133882868.
9) From the product of step 7: D-Erythrose 4-phosphate + D-Fructose 6-phosphate <=> Sedoheptulose 7-phosphate + D-Glyceraldehyde 3-phosphate. Reaction R08575 (133854951, 133863684), as in step 7 of module M00004.
10) From the product of step 8: Sedoheptulose 1,7-bisphosphate <=> Sedoheptulose 7-phosphate. Sedoheptulose 1,7-bisphosphate + H2O <=> Sedoheptulose 7-phosphate + Orthophosphate (R01845, EC 3.1.3.37). Catalysed by sedoheptulose-bisphosphatase: 133862753.
11) Sedoheptulose 7-phosphate + D-Glyceraldehyde 3-phosphate <=> D-Ribose 5-phosphate + D-Xylulose 5-phosphate. Reaction R01641 (133862336), as in step 6 of module M00004.
12) D-Ribose 5-phosphate <=> D-Ribulose 5-phosphate. Reaction R01056 (133860324, 133864048, 133876466), as in step 5 of module M00004.
13) From the product of step 11: D-Xylulose 5-phosphate <=> D-Ribulose 5-phosphate. Reaction R01529 (133875535), as in step 4 of module M00004.
14) D-Ribulose 5-phosphate <=> D-Ribulose 1,5-bisphosphate. ATP + D-Ribulose 5-phosphate <=> ADP + D-Ribulose 1,5-bisphosphate (R01523, EC 2.7.1.19). Catalysed by phosphoribulokinase: 133854297.

## Further reactions
- Acetyl-CoA <=> Malonyl-CoA. ATP + Acetyl-CoA + HCO3- <=> ADP + Orthophosphate + Malonyl-CoA (R00742, EC 6.4.1.2). Catalysed by acetyl-CoA carboxylase, biotin carboxylase subunit: 133866725; acetyl-CoA carboxylase carboxyl transferase subunit alpha: 133862457, 133872759; acetyl-CoA carboxylase biotin carboxyl carrier protein: 133852188, 133860850; acetyl-CoA carboxylase / biotin carboxylase 1: 133853760.
- 3-Hydroxypropionyl-CoA <=> Propenoyl-CoA. 3-Hydroxypropionyl-CoA <=> Propenoyl-CoA + H2O (R03045, EC 4.2.1.17). Catalysed by enoyl-CoA hydratase: 133868816.
- Succinate <=> Fumarate. Quinone + Succinate <=> Hydroquinone + Fumarate (R02164, EC 1.3.5.1). Catalysed by succinate dehydrogenase (ubiquinone) flavoprotein subunit: 133863619; succinate dehydrogenase (ubiquinone) iron-sulfur subunit: 133856797, 133859952.
- Fumarate <=> (S)-Malate. (S)-Malate <=> Fumarate + H2O (R01082, EC 4.2.1.2). Catalysed by fumarate hydratase, class II: 133851636.
- Succinate semialdehyde <=> 4-Hydroxybutanoic acid. 4-Hydroxybutanoic acid + NADP+ <=> Succinate semialdehyde + H+ + NADPH (R09281, EC 1.1.1.-). Catalysed by glyoxylate/succinic semialdehyde reductase: 133852026, 133863615.
- Crotonoyl-CoA <=> (S)-3-Hydroxybutanoyl-CoA. (S)-3-Hydroxybutanoyl-CoA <=> Crotonoyl-CoA + H2O (R03026, EC 4.2.1.17). Catalysed by enoyl-CoA hydratase: 133868816.
- Acetoacetyl-CoA <=> Acetyl-CoA. 2 Acetyl-CoA <=> CoA + Acetoacetyl-CoA (R00238, EC 2.3.1.9). Catalysed by acetyl-CoA C-acetyltransferase: 133861554, 133868077.
- 2-Oxoglutarate <=> Isocitrate. Isocitrate + NADP+ <=> 2-Oxoglutarate + CO2 + NADPH + H+ (R00267, EC 1.1.1.42). Catalysed by isocitrate dehydrogenase: 133859464, 133859869, 133866898.
- Isocitrate <=> cis-Aconitate. Isocitrate <=> cis-Aconitate + H2O (R01900, EC 4.2.1.3). Catalysed by aconitate hydratase: 133851903, 133860689, 133875277, 133876395.
- cis-Aconitate <=> Citrate. Citrate <=> cis-Aconitate + H2O (R01325, EC 4.2.1.3). Catalysed by aconitate hydratase: 133851903, 133860689, 133875277, 133876395.
- Citrate <=> Acetyl-CoA. ATP + Citrate + CoA <=> ADP + Orthophosphate + Acetyl-CoA + Oxaloacetate (R00352, EC 2.3.3.8). Catalysed by ATP citrate (pro-S)-lyase: 133851865, 133866280, 133879842.
- Oxaloacetate + Acetyl-CoA <=> Citrate. Citrate + CoA <=> Acetyl-CoA + H2O + Oxaloacetate (R00351, EC 2.3.3.1). Catalysed by citrate synthase: 133861355, 133879663.
- Isocitrate <=> Oxalosuccinate. Isocitrate + NADP+ <=> Oxalosuccinate + NADPH + H+ (R01899, EC 1.1.1.42). Catalysed by isocitrate dehydrogenase: 133859464, 133859869, 133866898.
- Oxalosuccinate <=> 2-Oxoglutarate. Oxalosuccinate <=> 2-Oxoglutarate + CO2 (R00268, EC 1.1.1.42). Catalysed by isocitrate dehydrogenase: 133859464, 133859869, 133866898.
- 2-Oxoglutarate <=> L-Glutamate. L-Glutamate + NADP+ + H2O <=> 2-Oxoglutarate + Ammonia + NADPH + H+ (R00248, EC 1.4.1.3, 1.4.1.4). Catalysed by glutamate dehydrogenase (NAD(P)+): 133871026, 133873144; glutamate dehydrogenase (NADP+): 133863054.
- Delta1-Piperideine-2-carboxylate <=> L-Pipecolate. L-Pipecolate + NADP+ <=> Delta1-Piperideine-2-carboxylate + NADPH + H+ (R02203, EC 1.5.1.1). Catalysed by 1-piperideine-2-carboxylate/1-pyrroline-2-carboxylate reductase [NAD(P)H]: 133858273.
- 2-Oxoadipate <=> (R)-2-Hydroxyglutarate. 2-Oxoadipate + Oxygen <=> (R)-2-Hydroxyglutarate + CO2 (R13011, EC 1.13.11.93). Catalysed by 2-oxoadipate dioxygenase/decarboxylase: 133868012.
- Glycine <=> L-Serine. 5,10-Methylenetetrahydrofolate + Glycine + H2O <=> Tetrahydrofolate + L-Serine (R00945, EC 2.1.2.1). Catalysed by glycine hydroxymethyltransferase: 133851102, 133854042, 133866604, 133870946, 133871771, 133881536.
- L-Serine <=> Hydroxypyruvate. L-Serine + Glyoxylate <=> Hydroxypyruvate + Glycine (R00588, EC 2.6.1.45). Catalysed by alanine-glyoxylate transaminase / serine-glyoxylate transaminase / serine-pyruvate transaminase: 133877084.
- Hydroxypyruvate <=> D-Glycerate. D-Glycerate + NAD+ <=> Hydroxypyruvate + NADH + H+ (R01388, EC 1.1.1.29, 1.1.1.81). Catalysed by glycerate dehydrogenase: 133882804; glyoxylate/hydroxypyruvate reductase: 133854874, 133863234, 133864110, 133864323, 133864407.
- 2-Phospho-D-glycerate <=> Phosphoenolpyruvate. 2-Phospho-D-glycerate <=> Phosphoenolpyruvate + H2O (R00658, EC 4.2.1.11). Catalysed by enolase 1/2/3: 133861869, 133866442, 133872843, 133878559.
- 5-Carboxy-2-pentenoyl-CoA <=> (3S)-3-Hydroxyadipyl-CoA. 5-Carboxy-2-pentenoyl-CoA + H2O <=> (3S)-3-Hydroxyadipyl-CoA (R06942, EC 4.2.1.17). Catalysed by enoyl-CoA hydratase: 133868816.
- (3S)-3-Hydroxyadipyl-CoA <=> 3-Oxoadipyl-CoA. (3S)-3-Hydroxyadipyl-CoA + NAD+ <=> 3-Oxoadipyl-CoA + NADH + H+ (R06941, EC 1.1.1.157). Catalysed by 3-hydroxybutyryl-CoA dehydrogenase: 133875668.
- Acetate <=> Acetyl-CoA. ATP + Acetate + CoA <=> AMP + Diphosphate + Acetyl-CoA (R00235, EC 6.2.1.1). Catalysed by acetyl-CoA synthetase: 133860131; acetate/butyrate---CoA ligase: 133881215.
- Formate + Tetrahydrofolate <=> 10-Formyltetrahydrofolate. Tetrahydrofolate + Formate + ATP <=> ADP + Orthophosphate + 10-Formyltetrahydrofolate (R00943, EC 6.3.4.3). Catalysed by formate--tetrahydrofolate ligase: 133877438.
- 10-Formyltetrahydrofolate <=> 5,10-Methenyltetrahydrofolate. 5,10-Methenyltetrahydrofolate + H2O <=> 10-Formyltetrahydrofolate + H+ (R01655, EC 3.5.4.9). Catalysed by methylenetetrahydrofolate dehydrogenase (NADP+) / methenyltetrahydrofolate cyclohydrolase: 133852465, 133863496, 133873822.
- 5,10-Methenyltetrahydrofolate <=> 5,10-Methylenetetrahydrofolate. 5,10-Methylenetetrahydrofolate + NADP+ <=> 5,10-Methenyltetrahydrofolate + NADPH (R01220, EC 1.5.1.5). Catalysed by methylenetetrahydrofolate dehydrogenase (NADP+) / methenyltetrahydrofolate cyclohydrolase: 133852465, 133863496, 133873822.
- 5,10-Methylenetetrahydrofolate <=> 5-Methyltetrahydrofolate. 5-Methyltetrahydrofolate + NAD+ <=> 5,10-Methylenetetrahydrofolate + NADH + H+ (R07168, EC 1.5.1.54). Catalysed by methylenetetrahydrofolate reductase (NADH): 133876136.
- (2R)-3-Sulfolactate <=> 3-Sulfopyruvate. (2R)-3-Sulfolactate + NAD+ <=> 3-Sulfopyruvate + NADH + H+ (R07136, EC 1.1.1.37). Catalysed by malate dehydrogenase: 133873837, 133879750, 133880645; malate dehydrogenase: 133851576, 133875216, 133875285.
- L-Aspartate <=> 4-Phospho-L-aspartate. ATP + L-Aspartate <=> ADP + 4-Phospho-L-aspartate (R00480, EC 2.7.2.4). Catalysed by aspartate kinase: 133860085, 133863867; bifunctional aspartokinase / homoserine dehydrogenase 1: 133862032.
- 4-Phospho-L-aspartate <=> L-Aspartate 4-semialdehyde. L-Aspartate 4-semialdehyde + Orthophosphate + NADP+ <=> 4-Phospho-L-aspartate + NADPH + H+ (R02291, EC 1.2.1.11). Catalysed by aspartate-semialdehyde dehydrogenase: 133858702.
- 3-Oxopropanoate <=> Acetyl-CoA. 3-Oxopropanoate + CoA + NAD+ <=> Acetyl-CoA + CO2 + NADH + H+ (R00705, EC 1.2.1.18, 1.2.1.27). Catalysed by malonate-semialdehyde dehydrogenase (acetylating) / methylmalonate-semialdehyde dehydrogenase: 133851332, 133881644, 133881854.
- 3-Oxopropanoate <=> Acetyl-CoA. 3-Oxopropanoate + CoA + NADP+ <=> Acetyl-CoA + CO2 + NADPH + H+ (R00706, EC 1.2.1.18). Catalysed by malonate-semialdehyde dehydrogenase (acetylating) / methylmalonate-semialdehyde dehydrogenase: 133851332, 133881644, 133881854.
- D-Fructose 6-phosphate <=> D-Fructose 1,6-bisphosphate. ATP + D-Fructose 6-phosphate <=> ADP + D-Fructose 1,6-bisphosphate (R00756, EC 2.7.1.11). Catalysed by 6-phosphofructokinase 1: 133857638, 133857639, 133863640, 133863658, 133868440, 133868617, 133870682, 133870787.
- Oxaloacetate <=> Phosphoenolpyruvate. ATP + Oxaloacetate <=> ADP + Phosphoenolpyruvate + CO2 (R00341, EC 4.1.1.49). Catalysed by phosphoenolpyruvate carboxykinase (ATP): 133851335, 133870554.
- Sulfate <=> Adenylyl sulfate. ATP + Sulfate <=> Diphosphate + Adenylyl sulfate (R00529, EC 2.7.7.4). Catalysed by 3'-phosphoadenosine 5'-phosphosulfate synthase: 133871315, 133875020.
- Adenylyl sulfate <=> 3'-Phosphoadenylyl sulfate. ATP + Adenylyl sulfate <=> ADP + 3'-Phosphoadenylyl sulfate (R00509, EC 2.7.1.25). Catalysed by adenylylsulfate kinase: 133864083, 133873550, 133881925; 3'-phosphoadenosine 5'-phosphosulfate synthase: 133871315, 133875020.
- Sulfite <=> Hydrogen sulfide. Hydrogen sulfide + 6 Oxidized ferredoxin + 3 H2O <=> Sulfite + 6 Reduced ferredoxin + 6 H+ (R00859, EC 1.8.7.1). Catalysed by sulfite reductase (ferredoxin): 133877338.
- Acetaldehyde <=> Acetate. Acetaldehyde + NAD+ + H2O <=> Acetate + NADH + H+ (R00710, EC 1.2.1.3). Catalysed by aldehyde dehydrogenase (NAD+): 133851237, 133857059, 133859818, 133865583, 133866810, 133874958, 133878262, 133879857; aldehyde dehydrogenase family 7 member A1: 133857180.
- Glycolate <=> Glyoxylate. Glycolate + NADP+ <=> Glyoxylate + NADPH + H+ (R00465, EC 1.1.1.79). Catalysed by glyoxylate/hydroxypyruvate reductase: 133854874, 133863234, 133864110, 133864323, 133864407; glyoxylate/succinic semialdehyde reductase: 133852026, 133863615.
- Glycolate <=> Glyoxylate. Glycolate + Oxygen <=> Glyoxylate + Hydrogen peroxide (R00475, EC 1.1.3.15). Catalysed by (S)-2-hydroxy-acid oxidase: 133863102, 133863777, 133864088, 133868270, 133868717, 133875001.
- Glycolate <=> Glyoxylate. Glycolate + NAD+ <=> Glyoxylate + NADH + H+ (R00717, EC 1.1.1.29). Catalysed by glycerate dehydrogenase: 133882804.
- 3-Hydroxypropanoate <=> 3-Oxopropanoate. 3-Hydroxypropanoate + NAD+ <=> 3-Oxopropanoate + NADH + H+ (R01608, EC 1.1.1.59). Catalysed by 3-hydroxyisobutyrate/3-hydroxypropionate dehydrogenase: 133869806.
- Succinate <=> Succinyl-CoA. ITP + Succinate + CoA <=> IDP + Orthophosphate + Succinyl-CoA (R00727, EC 6.2.1.4). Catalysed by succinyl-CoA synthetase alpha subunit: 133866732; succinyl-CoA synthetase beta subunit: 133857684.
- Fumarate + Acetoacetate <=> 4-Fumarylacetoacetate. Acetoacetate + Fumarate <=> 4-Fumarylacetoacetate + H2O (R01364, EC 3.7.1.2). Catalysed by fumarylacetoacetase: 133868810.
- (S)-Malate <=> Glyoxylate. (S)-Malate + CoA <=> Acetyl-CoA + H2O + Glyoxylate (R00472, EC 2.3.3.9). Catalysed by malate synthase: 133874507.
- Pyruvate <=> Phosphoenolpyruvate. ATP + Pyruvate <=> ADP + Phosphoenolpyruvate (R00200, EC 2.7.1.40). Catalysed by pyruvate kinase: 133854419, 133858166, 133861388, 133865468, 133872792, 133873790, 133874888, 133877893, 133880006, 133882636.
- Pyruvate <=> Acetyl-CoA. Pyruvate + CoA + NAD+ <=> Acetyl-CoA + CO2 + NADH + H+ (R00209, EC 1.2.1.104). Catalysed by pyruvate dehydrogenase E1 component subunit alpha: 133863732, 133867364; pyruvate dehydrogenase E1 component subunit beta: 133864058, 133868608; dihydrolipoyl dehydrogenase: 133879952, 133883080; pyruvate dehydrogenase E2 component (dihydrolipoyllysine-residue acetyltransferase): 133864193, 133865691, 133865961, 133879306.
- (S)-3-Hydroxybutanoyl-CoA <=> Acetoacetyl-CoA. (S)-3-Hydroxybutanoyl-CoA + NADP+ <=> Acetoacetyl-CoA + NADPH + H+ (R01976, EC 1.1.1.157). Catalysed by 3-hydroxybutyryl-CoA dehydrogenase: 133875668.
- L-Glutamate <=> L-Glutamine. 2 L-Glutamate + 2 Oxidized ferredoxin <=> L-Glutamine + 2-Oxoglutarate + 2 Reduced ferredoxin + 2 H+ (R00021, EC 1.4.7.1). Catalysed by glutamate synthase (ferredoxin): 133874360.
- L-Glutamate <=> L-Glutamine. 2 L-Glutamate + NAD+ <=> L-Glutamine + 2-Oxoglutarate + NADH + H+ (R00093, EC 1.4.1.14). Catalysed by glutamate synthase (NADH): 133857515.
- L-Glutamate <=> 2-Oxoglutarate. L-Glutamate + NAD+ + H2O <=> 2-Oxoglutarate + Ammonia + NADH + H+ (R00243, EC 1.4.1.3). Catalysed by glutamate dehydrogenase (NAD(P)+): 133871026, 133873144.
- 2-Oxoglutarate <=> Succinyl-CoA. 2-Oxoglutarate + CoA + NAD+ <=> Succinyl-CoA + CO2 + NADH + H+ (R08549, EC 1.2.1.105). Catalysed by 2-oxoglutarate dehydrogenase E1 component: 133862781; dihydrolipoyl dehydrogenase: 133879952, 133883080; 2-oxoglutarate dehydrogenase E2 component (dihydrolipoamide succinyltransferase): 133861047, 133869443, 133875940.
- L-Glutamate <=> 4-Aminobutanoate. L-Glutamate <=> 4-Aminobutanoate + CO2 (R00261, EC 4.1.1.15). Catalysed by glutamate decarboxylase: 133858741, 133859462, 133865997.
